A KEGG organism pathway
Organism: Granulibacter bethesdensis CGDNIH4 (Prokaryotes > Bacteria > Alphaproteobacteria > Granulibacter)
Genes are placed on KEGG's reference pathway by orthology. The organism may not use every step.

Reactions:
L-Leucine <=> 4-Methyl-2-oxopentanoate. L-Leucine + 2-Oxoglutarate <=> 4-Methyl-2-oxopentanoate + L-Glutamate (R01090, EC 2.6.1.42). Catalysed by branched-chain amino acid aminotransferase: GbCGDNIH4_0739, GbCGDNIH4_0761.
Enzyme N6-(dihydrolipoyl)lysine => Enzyme N6-(lipoyl)lysine. Enzyme N6-(dihydrolipoyl)lysine + NAD+ <=> Enzyme N6-(lipoyl)lysine + NADH + H+ (R07618, EC 1.8.1.4). Catalysed by dihydrolipoyl dehydrogenase: GbCGDNIH4_1187, GbCGDNIH4_2066.
Acetyl-CoA <=> Acetoacetyl-CoA. 2 Acetyl-CoA <=> CoA + Acetoacetyl-CoA (R00238, EC 2.3.1.9). Catalysed by acetyl-CoA C-acetyltransferase: GbCGDNIH4_0447.
L-Valine <=> 3-Methyl-2-oxobutanoic acid. L-Valine + 2-Oxoglutarate <=> 3-Methyl-2-oxobutanoic acid + L-Glutamate (R01214, EC 2.6.1.42). Catalysed by branched-chain amino acid aminotransferase: GbCGDNIH4_0739, GbCGDNIH4_0761.
2-Methyl-3-oxopropanoate => Propanoyl-CoA. 2-Methyl-3-oxopropanoate + CoA + NAD+ <=> Propanoyl-CoA + CO2 + NADH + H+ (R00922, EC 1.2.1.27). Catalysed by malonate-semialdehyde dehydrogenase (acetylating) / methylmalonate-semialdehyde dehydrogenase: GbCGDNIH4_1608a.
L-Isoleucine <=> (S)-3-Methyl-2-oxopentanoic acid. L-Isoleucine + 2-Oxoglutarate <=> (S)-3-Methyl-2-oxopentanoic acid + L-Glutamate (R02199, EC 2.6.1.42). Catalysed by branched-chain amino acid aminotransferase: GbCGDNIH4_0739, GbCGDNIH4_0761.

Name of this pathway: Valine, leucine and isoleucine degradation - Granulibacter bethesdensis CGDNIH4
KEGG pathway gbs00280
Class: Metabolism > Amino acid metabolism
